One subsystem of 1262959.0 (lanl/friendlyNets), a genome-scale metabolic model of Ruminococcus sp. CAG:488: 3 reactions.
The model file names no subsystems; reactions are grouped by the subsystem or pathway that their identifiers have in BiGG, VMH, KEGG or MetaCyc, so a group may be only a fragment of its pathway.

- H2O + Acetyl-CoA + Acetoacetyl-CoA -> HMG-CoA + CoA + H+ in the cytosol. acetyl-CoA:acetoacetyl-CoA C-acetyltransferase (thioester-hydrolysing, carboxymethyl-forming) (EC 2.3.3.10, 4.1.3.5), no gene assigned.
- Succinate + Acetoacetyl-CoA -> Succinyl-CoA + Acetoacetate in the cytosol. succinyl-CoA:acetoacetate CoA-transferase (EC 2.8.3.5), no gene assigned.
- Acetyl-CoA + Acetoacetate -> HMG-CoA in the cytosol. (S)-3-hydroxy-3-methylglutaryl-CoA acetoacetate-lyase (acetyl-CoA-forming) (EC 4.1.3.4), no gene assigned.

Subsystem: Synthesis and degradation of ketone bodies